Chlorocyclohexane and chlorobenzene degradation in Microcystis aeruginosa (strain NIES-843)
Subsystem of Path2Models BMID000000141745, a genome-scale metabolic model of Microcystis aeruginosa (strain NIES-843). It holds 7 reactions and 3 genes.
The model assigns no subsystems; reactions are grouped by the KEGG pathway of their KEGG reaction, so a group may be only a fragment of its pathway. Arrows are two-way because the pipeline did not curate directions.

reaction | equation | compartment | EC | gene rule | PMID
4-carboxymethylenebut-2-en-4-olide lactonohydrolase | H2O + trans-dienelactone <=> H(+) + maleylacetate | intracellular | 3.1.1.45 | MAE_06360 or MetaCyc_GHO8_637_MONOMER | -
4-Carboxymethylenebut-2-en-4-olide lactonohydrolase | H2O + 4-carboxylatomethylenebut-2-en-4-olide <=> H(+) + maleylacetate | intracellular | 3.1.1.45 | MAE_06360 or MetaCyc_GHO8_637_MONOMER | -
Chloroacetic acid halidohydrolase | H(+) + glycolate + Cl(-) <=> chloroacetate + H2O | intracellular | 3.8.1.10, 3.8.1.2, 3.8.1.3, 3.8.1.9 | MAE_40040 | -
4-carboxymethylenebut-2-en-4-olide lactonohydrolase | H2O + 2,5-dichloro-trans-dienelactone <=> H(+) + 2,5-dichloro-4-oxohex-2-enedioate(2-) | intracellular | 3.1.1.45 | MAE_06360 | -
R05511 | H2O + cis-2-chloro-4-carboxylatomethylenebut-2-en-1,4-olide <=> H(+) + 2-chloromaleylacetate | intracellular | 3.1.1.45 | MAE_06360 | -
Protoanemonin lactonohydrolase | H2O + protoanemonin <=> H(+) + cis-Acetylacrylate | intracellular | 3.1.1.45 | MAE_06360 | -
2,3,5-trichlorodienelactone lactonohydrolase | H2O + 2,3,5-Trichlorodienelactone <=> H(+) + 2,3,5-trichloromaleylacetic acid | intracellular | 3.1.1.45 | MAE_06360 | -

Genes: MAE_06360, MetaCyc_GHO8_637_MONOMER, MAE_40040